# Cardiolipin Biosynthesis CL(11:0/a-13:0/i-13:0/22:0) (SMP0260334)

Organism: Mus musculus
Category: Metabolite Pathway / Metabolic

## Description
Cardiolipin (CL) is an important component of the inner mitochondrial membrane where it constitutes about 20% of the total lipid composition. It is essential for the optimal function of numerous enzymes that are involved in mitochondrial energy metabolism (Wikipedia). Cardiolipin biosynthesis occurs mainly in the mitochondria, but there also exists an alternative synthesis route for CDP-diacylglycerol that takes place in the endoplasmic reticulum. This second route may supplement this pathway. All membrane-localized enzymes are coloured dark green in the image. First, dihydroxyacetone phosphate (or glycerone phosphate) from glycolysis is used by the cytosolic enzyme glycerol-3-phosphate dehydrogenase [NAD(+)] to synthesize sn-glycerol 3-phosphate. Second, the mitochondrial outer membrane enzyme glycerol-3-phosphate acyltransferase esterifies an acyl-group to the sn-1 position of sn-glycerol 3-phosphate to form 1-acyl-sn-glycerol 3-phosphate (lysophosphatidic acid or LPA). Third, the enzyme 1-acyl-sn-glycerol-3-phosphate acyltransferase converts LPA into phosphatidic acid (PA or 1,2-diacyl-sn-glycerol 3-phosphate) by esterifying an acyl-group to the sn-2 position of the glycerol backbone. PA is then transferred to the inner mitochondrial membrane to continue cardiolipin synthesis. Fourth, magnesium-dependent phosphatidate cytidylyltransferase catalyzes the conversion of PA into CDP-diacylglycerol. Fifth, CDP-diacylglycerol--glycerol-3-phosphate 3-phosphatidyltransferase synthesizes phosphatidylglycerophosphate (PGP). Sixth, phosphatidylglycerophosphatase and protein-tyrosine phosphatase dephosphorylates PGP to form phosphatidylglycerol (PG). Last, cardiolipin synthase catalyzes the synthesis of cardiolipin by transferring a phosphatidyl group from a second CDP-diacylglycerol to PG. It requires a divalent metal cation cofactor.

## References
PMID 3027100, PMID 3755721, PMID 3015943, PMID 1721057, PMID 16682971, PMID 16141072